One subsystem of AGORA2 Shigella flexneri SFJ17B, a genome-scale metabolic model of Shigella flexneri SFJ17B, version 2.01: 9 reactions and 13 genes.

1. glutamate racemase, EC 5.1.1.3
   D-Glutamate <-> L-glutamate  (cytosol)
   Genes: 754092.3.3814.peg

2. 4-aminobutyrate transaminase, EC 2.6.1.19
   4-Aminobutanoate + 2-Oxoglutarate <-> L-glutamate + Succinic semialdehyde  (cytosol)
   Genes: SFJ1713_RS07370

3. L-Alanine Transaminase, EC 2.6.1.2
   2-Oxoglutarate + L-alanine <-> L-glutamate + Pyruvate  (cytosol)
   Genes: 754092.3.2692.peg

4. Glutamine Synthetase, EC 6.3.1.2
   ATP + L-glutamate + Ammonium -> ADP + L-glutamine + proton + hydrogenphosphate  (cytosol)
   Genes: 754092.3.3935_18.peg

5. glutaminase, EC 1.4.1.13, 1.4.7.1, 3.5.1.2, 3.5.1.38, 4.3.3.6, 6.3.4.2, 6.3.5.2, 6.3.5.4, 6.3.5.5
   L-glutamine + Water -> L-glutamate + Ammonium  (cytosol)
   Genes: 754092.3.1643.peg or 754092.3.463.peg

6. Glutamate Decarboxylase, EC 4.1.1.15
   L-glutamate + proton -> 4-Aminobutanoate + Carbon dioxide  (cytosol)
   Genes: SFJ1713_RS10040 or SFJ1713_RS21825

7. glutamate dehydrogenase (NADP), EC 1.4.1.4
   L-glutamate + Water + Nicotinamide adenine dinucleotide phosphate <-> 2-Oxoglutarate + proton + Nicotinamide adenine dinucleotide phosphate - reduced + Ammonium  (cytosol)
   Genes: 754092.3.1765_8.peg

8. L-Glutamate:NADP+ oxidoreductase (transaminating), EC 1.4.1.13
   2 L-glutamate + Nicotinamide adenine dinucleotide phosphate <-> 2-Oxoglutarate + L-glutamine + proton + Nicotinamide adenine dinucleotide phosphate - reduced  (cytosol)
   Genes: SFJ1713_RS18510 and SFJ1713_RS18505

9. glutamate synthase (NADH2), EC 1.4.1.13
   2-Oxoglutarate + L-glutamine + proton + Nicotinamide adenine dinucleotide - reduced -> 2 L-glutamate + Nicotinamide adenine dinucleotide  (cytosol)
   Genes: 754092.3.3680_1.peg or 754092.3.3681_2.peg

Genes: SFJ1713_RS07370, 754092.3.2692.peg, 754092.3.3935_18.peg, SFJ1713_RS10040, SFJ1713_RS21825, 754092.3.1765_8.peg, 754092.3.1643.peg, 754092.3.463.peg, SFJ1713_RS18510, SFJ1713_RS18505, 754092.3.3814.peg, 754092.3.3680_1.peg, 754092.3.3681_2.peg

Subsystem: Glutamate metabolism